One subsystem of AGORA2 Helicobacter pylori Hp A 26, a genome-scale metabolic model of Helicobacter pylori Hp A 26, version 2.01: 8 reactions and 14 genes.
Reactions are grouped by the subsystem they have in other AGORA2 strains.

1. Acetyl-CoA:carbon-dioxide ligase (ADP-forming), EC 6.4.1.2
   Acetyl-CoA + Carboxybiotin-carboxyl-carrier protein -> Holocarboxylase (biotin covalent bound to Lys residue of apoC) + Malonyl-CoA  (cytoplasm)
   Genes: DV71_RS07575 and DV71_RS05050
   MetaNetX MNXR48676

2. Acyl-CoA hydrolase
   Acyl coenzyme A + H2O <-> R total + CoA + 2 H+  (cytoplasm)
   Genes: DV71_RS06650

3. (R)-Acetoin racemase
   (R)-Acetoin <-> (S)-Acetoin  (cytoplasm)
   Genes: WP_000861468.1 or DV71_RS09345

4. (S)-alpha-hydroxyglutarate dehydrogenase
   NAD+ + (S)-2-Hydroxyglutarate <-> 2-Oxoglutarate + H+ + NADH  (cytoplasm)
   Genes: DV71_RS03080 or WP_000285109.1

5. alcohol dehydrogenase (glycerol), EC 1.1.1.1
   D-Glyceraldehyde + H+ + NADH <-> Glycerol + NAD+  (cytoplasm)
   Genes: DV71_RS06890
   MetaNetX MNXR68334

6. Hydroxyacylglutathione Hydrolase, EC 3.1.2.6
   H2O + (R)-S-lactoylglutathionate(1-) -> Reduced glutathione + H+ + D-lactate  (cytoplasm)
   Genes: DV71_RS06280
   Rhea 25248; KEGG R01736; MetaNetX MNXR100353

7. Pyruvate-flavodoxin oxidoreductase (EC 1.2.7.-), EC 1.2.7.1
   Acetyl-CoA + CO2 + Reduced ferredoxin <-> CoA + Oxidized ferredoxin + H+ + Pyruvate  (cytoplasm)
   Genes: DV71_RS06870 or DV71_RS06855 or DV71_RS06860 or DV71_RS06865
   MetaNetX MNXR84837

8. 2-aceto-2-hydroxybutanoate synthase, EC 2.2.1.6
   2-Oxobutanoate + H+ + Pyruvate -> (S)-2-Aceto-2-hydroxybutanoate + CO2  (cytoplasm)
   Genes: WP_000751283.1
   MetaNetX MNXR76182

Subsystem: Pyruvate metabolism